Metabolic pathways - Pseudomonas alvandae B21-020 (part 6 of 9)
KEGG pathway pcas01100
Organism: Pseudomonas alvandae B21-020 (Prokaryotes > Bacteria > other Gammaproteobacteria > Pseudomonas)
Projected from a reference pathway through KEGG orthologs, so not all of it need apply to this organism.

[GDP-DDmanHep biosynthesis, sedoheptulose-7P => GDP-DDmanHep (module M01028, partly present)]
(2) D-glycero-alpha-D-manno-Heptose 7-phosphate <=> D-glycero-alpha-D-manno-Heptose 1,7-bisphosphate. Reaction R09770. No gene is listed for this step.
(3) D-glycero-alpha-D-manno-Heptose 1,7-bisphosphate <=> D-glycero-alpha-D-manno-Heptose 1-phosphate. D-glycero-alpha-D-manno-Heptose 1,7-bisphosphate + H2O <=> D-glycero-alpha-D-manno-Heptose 1-phosphate + Orthophosphate (R09771, EC 3.1.3.83). Catalysed by D-glycero-D-manno-heptose 1,7-bisphosphate phosphatase: gmhB.
(4) D-glycero-alpha-D-manno-Heptose 1-phosphate <=> GDP-D-glycero-alpha-D-manno-heptose. Reaction R09772. No gene is listed for this step.

[Dimethylsulfoniopropionate (DMSP) degradation, demethylation pathway, DMSP => methanethiol (module M00990, partly present)]
(1) S,S-Dimethyl-beta-propiothetin <=> 3-(Methylthio)propanoate. Reaction R10333. No gene is listed for this step.
(2) 3-(Methylthio)propanoate <=> 3-(Methylthio)propanoyl-CoA. ATP + 3-(Methylthio)propanoate + CoA <=> AMP + Diphosphate + 3-(Methylthio)propanoyl-CoA (R10820, EC 6.2.1.44). Catalysed by 3-(methylthio)propionyl---CoA ligase: LOY40_16880.
(3) 3-(Methylthio)propanoyl-CoA <=> 3-(Methylthio)acryloyl-CoA. 3-(Methylthio)propanoyl-CoA + Acceptor <=> 3-(Methylthio)acryloyl-CoA + Reduced acceptor (R11130, EC 1.3.99.41). Catalysed by 3-(methylsulfanyl)propanoyl-CoA dehydrogenase: LOY40_26575, LOY40_26580, LOY40_26590.
(4) 3-(Methylthio)acryloyl-CoA <=> Methanethiol + Acetaldehyde. Reaction R10936. No gene is listed for this step.

[Further reactions]
* 3-Hydroxypropionyl-CoA <=> Propenoyl-CoA. 3-Hydroxypropionyl-CoA <=> Propenoyl-CoA + H2O (R03045, EC 4.2.1.17). Catalysed by enoyl-CoA hydratase: LOY40_14185; 3-hydroxyacyl-CoA dehydrogenase / enoyl-CoA hydratase / 3-hydroxybutyryl-CoA epimerase: LOY40_08510; 3-hydroxyacyl-CoA dehydrogenase / enoyl-CoA hydratase / 3-hydroxybutyryl-CoA epimerase / enoyl-CoA isomerase: fadB.
* Propenoyl-CoA <=> Propanoyl-CoA. Propanoyl-CoA + NADP+ <=> Propenoyl-CoA + NADPH + H+ (R00919, EC 1.3.1.-). Catalysed by acrylyl-CoA reductase (NADPH): LOY40_13230.
* 2-Hydroxymuconate <=> gamma-Oxalocrotonate (R03966, EC 5.3.2.6). Catalysed by 4-oxalocrotonate tautomerase: LOY40_14755, LOY40_17840.
* 2-Hydroxy-5-methyl-cis,cis-muconate <=> 2-Oxo-5-methyl-cis-muconate (R05389, EC 5.3.2.6). Catalysed by 4-oxalocrotonate tautomerase: LOY40_14755, LOY40_17840.
* 3-Oxo-OPC8-CoA <=> OPC6-CoA. OPC6-CoA + Acetyl-CoA <=> CoA + 3-Oxo-OPC8-CoA (R07891, EC 2.3.1.16). Catalysed by acetyl-CoA acyltransferase: fadA, LOY40_20625.
* 3-Oxo-OPC6-CoA <=> OPC4-CoA. OPC4-CoA + Acetyl-CoA <=> CoA + 3-Oxo-OPC6-CoA (R07895, EC 2.3.1.16). Catalysed by acetyl-CoA acyltransferase: fadA, LOY40_20625.
* 3-Oxo-OPC4-CoA <=> (+)-7-Isojasmonic acid CoA. (+)-7-Isojasmonic acid CoA + Acetyl-CoA <=> CoA + 3-Oxo-OPC4-CoA (R07899, EC 2.3.1.16). Catalysed by acetyl-CoA acyltransferase: fadA, LOY40_20625.
* (R)-3-Hydroxybutanoyl-CoA <=> Crotonoyl-CoA. (R)-3-Hydroxybutanoyl-CoA <=> Crotonoyl-CoA + H2O (R03027, EC 4.2.1.55). Catalysed by 3-hydroxybutyryl-CoA dehydratase: LOY40_22230.
* 2-Oxoglutarate <=> L-Glutamate. L-Glutamate + NADP+ + H2O <=> 2-Oxoglutarate + Ammonia + NADPH + H+ (R00248, EC 1.4.1.13). Catalysed by glutamate synthase (NADPH) large chain: gltB (LOY40_02315); glutamate synthase (NADPH) small chain: LOY40_02320.
* D-Erythrose 4-phosphate + Glycerone phosphate <=> Sedoheptulose 1,7-bisphosphate. Sedoheptulose 1,7-bisphosphate <=> Glycerone phosphate + D-Erythrose 4-phosphate (R01829, EC 4.1.2.13). Catalysed by fructose-bisphosphate aldolase, class II: fba.
* trans-Anhydromevalonate 5-phosphate <=> Isopentenyl phosphate. trans-Anhydromevalonate 5-phosphate <=> Isopentenyl phosphate + CO2 (R12895, EC 4.1.1.126). Catalysed by flavin prenyltransferase: ubiX.
* Phosphoenolpyruvate <=> Pyruvate. ATP + Pyruvate <=> ADP + Phosphoenolpyruvate (R00200, EC 2.7.1.40). Catalysed by pyruvate kinase: pyk (LOY40_05785), pyk (LOY40_07745).
* 1,4-Dihydroxy-2-naphthoyl-CoA <=> 1,4-Dihydroxy-2-naphthoate. 1,4-Dihydroxy-2-naphthoyl-CoA + H2O <=> 1,4-Dihydroxy-2-naphthoate + CoA (R07262, EC 3.1.2.28). Catalysed by 1,4-dihydroxy-2-naphthoyl-CoA hydrolase: LOY40_07955.
* Delta1-Piperideine-2-carboxylate <=> L-Pipecolate. L-Pipecolate + NADP+ <=> Delta1-Piperideine-2-carboxylate + NADPH + H+ (R02203, EC 1.5.1.21). Catalysed by delta1-piperideine-2-carboxylate reductase: LOY40_12775.
* L-Pipecolate <=> (S)-2,3,4,5-Tetrahydropyridine-2-carboxylate. (S)-2,3,4,5-Tetrahydropyridine-2-carboxylate <=> L-Pipecolate (R08414). Catalysed by L-pipecolate oxidase: LOY40_03090.
* L-2-Aminoadipate 6-semialdehyde <=> L-2-Aminoadipate (R13037). Catalysed by L-aminoadipate-semialdehyde dehydrogenase: LOY40_03085.
* L-2-Aminoadipate <=> 2-Oxoadipate. L-2-Aminoadipate + 2-Oxoglutarate <=> 2-Oxoadipate + L-Glutamate (R01939, EC 2.6.1.39). Catalysed by 2-aminoadipate transaminase: LOY40_07370; 2-aminoadipate transaminase: LOY40_04565.
* 2-Oxoadipate <=> (R)-2-Hydroxyglutarate. 2-Oxoadipate + Oxygen <=> (R)-2-Hydroxyglutarate + CO2 (R13011, EC 1.13.11.93). Catalysed by 2-oxoadipate dioxygenase/decarboxylase: LOY40_19215.
* 2-Phosphoglycolate <=> Glycolate. 2-Phosphoglycolate + H2O <=> Glycolate + Orthophosphate (R01334, EC 3.1.3.18). Catalysed by phosphoglycolate phosphatase: LOY40_00570, LOY40_08240, LOY40_26250.
* Glycolate + Oxygen <=> Glyoxylate + Hydrogen peroxide (R00475, EC 1.1.3.15). Catalysed by glycolate dehydrogenase FAD-linked subunit: glcD (LOY40_16620); glycolate dehydrogenase FAD-binding subunit: glcE (LOY40_16625); glycolate dehydrogenase iron-sulfur subunit: glcF (LOY40_16630).
* Glyoxylate + L-Glutamate <=> 2-Oxoglutarate + Glycine. Glycine + 2-Oxoglutarate <=> Glyoxylate + L-Glutamate (R00372, EC 2.6.1.-). Catalysed by 2-aminoadipate transaminase: LOY40_07370.
* Glyoxylate <=> Glycine. L-Alanine + Glyoxylate <=> Pyruvate + Glycine (R00369, EC 2.6.1.-). Catalysed by 2-aminoadipate transaminase: LOY40_07370.
* Hydroxypyruvate <=> D-Glycerate. D-Glycerate + NADP+ <=> Hydroxypyruvate + NADPH + H+ (R01392, EC 1.1.1.79, 1.1.1.81). Catalysed by glyoxylate/hydroxypyruvate/2-ketogluconate reductase: LOY40_04730; glyoxylate/hydroxypyruvate reductase: LOY40_14515.
* Uridine <=> alpha-D-Ribose 1-phosphate. Uridine + Orthophosphate <=> Uracil + alpha-D-Ribose 1-phosphate (R01876, EC 2.4.2.2). Catalysed by purine/pyrimidine-nucleoside phosphorylase: LOY40_19975.
* D-Ribulose 1-phosphate <=> Glycerone phosphate. D-Ribulose 1-phosphate <=> Glycerone phosphate + Glycolaldehyde (R12696, EC 4.1.2.17). Catalysed by L-fuculose-phosphate aldolase: LOY40_17480.
* Demethylmenaquinol <=> Menaquinol. Demethylmenaquinol + S-Adenosyl-L-methionine <=> Menaquinol + S-Adenosyl-L-homocysteine (R09736, EC 2.1.1.163). Catalysed by demethylmenaquinone methyltransferase / 2-methoxy-6-polyprenyl-1,4-benzoquinol methylase: ubiE.
* D-Xylulose <=> D-Xylulose 5-phosphate. ATP + D-Xylulose <=> ADP + D-Xylulose 5-phosphate (R01639, EC 2.7.1.17). Catalysed by xylulokinase: xylB (LOY40_12995), LOY40_17485.
* trans-3-Hydroxycinnamate <=> trans-2,3-Dihydroxycinnamate. trans-3-Hydroxycinnamate + Oxygen + NADH + H+ <=> trans-2,3-Dihydroxycinnamate + H2O + NAD+ (R06787, EC 1.14.13.127). Catalysed by 3-(3-hydroxy-phenyl)propionate hydroxylase: LOY40_16000.
* p-Tolualdehyde <=> Toluate. p-Tolualdehyde + NADP+ + H2O <=> Toluate + NADPH + H+ (R05289, EC 1.2.1.28). Catalysed by benzaldehyde dehydrogenase (NAD): LOY40_14555.
* 2-Methylbenzaldehyde <=> o-Toluate. 2-Methylbenzaldehyde + NADP+ + H2O <=> o-Toluate + NADPH + H+ (R05663, EC 1.2.1.28). Catalysed by benzaldehyde dehydrogenase (NAD): LOY40_14555.
* 3-Methylbenzaldehyde <=> m-Methylbenzoate. 3-Methylbenzaldehyde + NADP+ + H2O <=> m-Methylbenzoate + NADPH + H+ (R05664, EC 1.2.1.28). Catalysed by benzaldehyde dehydrogenase (NAD): LOY40_14555.
* 5-Carboxy-2-pentenoyl-CoA <=> (3S)-3-Hydroxyadipyl-CoA. 5-Carboxy-2-pentenoyl-CoA + H2O <=> (3S)-3-Hydroxyadipyl-CoA (R06942, EC 4.2.1.17). Catalysed by enoyl-CoA hydratase: LOY40_14185; 3-hydroxyacyl-CoA dehydrogenase / enoyl-CoA hydratase / 3-hydroxybutyryl-CoA epimerase: LOY40_08510; 3-hydroxyacyl-CoA dehydrogenase / enoyl-CoA hydratase / 3-hydroxybutyryl-CoA epimerase / enoyl-CoA isomerase: fadB.
* (3S)-3-Hydroxyadipyl-CoA <=> 3-Oxoadipyl-CoA. (3S)-3-Hydroxyadipyl-CoA + NAD+ <=> 3-Oxoadipyl-CoA + NADH + H+ (R06941, EC 1.1.1.35). Catalysed by 3-hydroxyacyl-CoA dehydrogenase / enoyl-CoA hydratase / 3-hydroxybutyryl-CoA epimerase: LOY40_08510; 3-hydroxyacyl-CoA dehydrogenase / enoyl-CoA hydratase / 3-hydroxybutyryl-CoA epimerase / enoyl-CoA isomerase: fadB.
* 3-Oxoadipyl-CoA <=> Succinyl-CoA. Succinyl-CoA + Acetyl-CoA <=> CoA + 3-Oxoadipyl-CoA (R00829, EC 2.3.1.16). Catalysed by acetyl-CoA acyltransferase: fadA, LOY40_20625.
* Coproporphyrin III <=> Fe-coproporphyrin III. Fe-coproporphyrin III + 2 H+ <=> Coproporphyrin III + Fe2+ (R11329, EC 4.99.1.9). Catalysed by protoporphyrin/coproporphyrin ferrochelatase: hemH.
* Oxaloacetate <=> L-Aspartate. L-Aspartate + 2-Oxoglutarate <=> Oxaloacetate + L-Glutamate (R00355, EC 2.6.1.1). Catalysed by aspartate aminotransferase: LOY40_21085.
* Pyruvate <=> L-Alanine. L-Alanine + 2-Oxoglutarate <=> Pyruvate + L-Glutamate (R00258, EC 2.6.1.2). Catalysed by alanine-synthesizing transaminase: LOY40_20125.
* Sirohydrochlorin <=> Siroheme. Siroheme + 2 H+ <=> Fe2+ + Sirohydrochlorin (R02864, EC 4.99.1.4). Catalysed by uroporphyrin-III C-methyltransferase / precorrin-2 dehydrogenase / sirohydrochlorin ferrochelatase: cysG.
* N-Acetyl-L-citrulline <=> L-Citrulline. N-Acetyl-L-citrulline + H2O <=> Acetate + L-Citrulline (R09107, EC 3.5.1.16). Catalysed by acetylornithine deacetylase: argE.
* Anthraniloyl-CoA <=> 2-Methylquinolin-4-ol. Anthraniloyl-CoA + 2 Malonyl-CoA <=> 2-Methylquinolin-4-ol + 3 CO2 + 3 CoA (R12049, EC 2.3.1.-). Catalysed by acyl carrier protein: LOY40_02485, LOY40_02490, acpP (LOY40_08280), LOY40_17040.
* Indoleglycerol phosphate <=> Indole. Indoleglycerol phosphate <=> Indole + D-Glyceraldehyde 3-phosphate (R02340, EC 4.2.1.20). Catalysed by tryptophan synthase alpha chain: trpA; tryptophan synthase beta chain: trpB.
* Acetyl phosphate <=> Acetyl-CoA. Acetyl-CoA + Orthophosphate <=> CoA + Acetyl phosphate (R00230, EC 2.3.1.8). Catalysed by phosphate acetyltransferase: pta (LOY40_04525).
* Acetate <=> Acetyl-CoA. ATP + Acetate + CoA <=> AMP + Diphosphate + Acetyl-CoA (R00235, EC 6.2.1.1). Catalysed by acetyl-CoA synthetase: acs (LOY40_06625), LOY40_14165, acs (LOY40_24570).
* L-Gulonate <=> L-Gulono-1,4-lactone. L-Gulono-1,4-lactone + H2O <=> L-Gulonate (R02933, EC 3.1.1.17). Catalysed by gluconolactonase: LOY40_18470.
* 5,10-Methylenetetrahydrofolate <=> 5-Methyltetrahydrofolate. 5-Methyltetrahydrofolate + NAD+ <=> 5,10-Methylenetetrahydrofolate + NADH + H+ (R07168, EC 1.5.1.54). Catalysed by methylenetetrahydrofolate reductase (NADH): metF (LOY40_27115).
* L-4-Hydroxyphenylglycine + L-Arginine + L-Serine <=> Nocardicin G. 5 ATP + 3 L-4-Hydroxyphenylglycine + L-Arginine + L-Serine + H2O <=> 5 AMP + 5 Diphosphate + Nocardicin G + L-4-Hydroxyphenylglycyl-L-arginine (R10880). Catalysed by MbtH protein: LOY40_15770, LOY40_19905.
* D-Glyceraldehyde 3-phosphate <=> 3-Phospho-D-glycerate. D-Glyceraldehyde 3-phosphate + NADP+ + H2O <=> 3-Phospho-D-glycerate + NADPH + H+ (R01058, EC 1.2.1.9). Catalysed by glyceraldehyde-3-phosphate dehydrogenase (NADP+): LOY40_12645.
* 5-Aminopentanal <=> 5-Aminopentanoate. 5-Aminopentanal + NAD+ + H2O <=> 5-Aminopentanoate + NADH + H+ (R12215, EC 1.2.1.19). Catalysed by aminobutyraldehyde dehydrogenase: LOY40_23385, LOY40_23410.
* Thiamin monophosphate <=> Thiamine. Thiamin monophosphate + H2O <=> Thiamine + Orthophosphate (R02135, EC 3.1.3.100). Catalysed by ribosome biogenesis GTPase / thiamine phosphate phosphatase: rsgA (LOY40_02875).
* UDP-N-acetyl-alpha-D-glucosamine <=> UDP-2-acetamido-2,6-dideoxy-beta-L-arabino-hexos-4-ulose. UDP-N-acetyl-alpha-D-glucosamine <=> UDP-2-acetamido-2,6-dideoxy-beta-L-arabino-hexos-4-ulose + H2O (R09697, EC 4.2.1.115). Catalysed by UDP-N-acetylglucosamine 4,6-dehydratase: pseB (LOY40_20470), pseB (LOY40_20985).
* 2-trans,6-trans-Farnesal <=> Farnesoic acid. 2-trans,6-trans-Farnesal + NAD+ + H2O <=> Farnesoic acid + NADH + H+ (R08146, EC 1.2.1.3). Catalysed by aldehyde dehydrogenase (NAD+): LOY40_16030, LOY40_18310.
* L-Threonine <=> 2-Oxobutanoate. L-Threonine <=> 2-Oxobutanoate + Ammonia (R00996, EC 4.3.1.19). Catalysed by threonine dehydratase: ilvA, eutB, LOY40_15865.
* 7,8-Dihydroneopterin 3'-triphosphate <=> 6-Pyruvoyltetrahydropterin. 7,8-Dihydroneopterin 3'-triphosphate <=> 6-Pyruvoyltetrahydropterin + Triphosphate (R04286, EC 4.2.3.12). Catalysed by 6-pyruvoyltetrahydropterin/6-carboxytetrahydropterin synthase: queD.
* 4-Chloro-L-lysine <=> 2-Amino-4-chloro-4-pentenoic acid. 4-Chloro-L-lysine + Reduced acceptor + Oxygen <=> 2-Amino-4-chloro-4-pentenoic acid + Acceptor + Formaldehyde + Ammonia + H2O (R12408, EC 1.14.99.-). Catalysed by 4-chloro-allylglycine synthase: LOY40_29095.
* Ammonia <=> L-Glutamine. ATP + L-Glutamate + Ammonia <=> ADP + Orthophosphate + L-Glutamine (R00253, EC 6.3.1.2). Catalysed by glutamine synthetase: glnA (LOY40_01975), LOY40_06765, LOY40_21545, LOY40_27760, LOY40_27770.
* Pseudaminic acid <=> CMP-pseudaminic acid. Pseudaminic acid + CTP <=> CMP-pseudaminic acid + Diphosphate (R09843, EC 2.7.7.81). Catalysed by pseudaminic acid cytidylyltransferase: pseF (LOY40_20460), pseF (LOY40_20975).
* Propanoyl-CoA <=> Propenoyl-CoA. Electron-transferring flavoprotein + Propanoyl-CoA <=> Reduced electron-transferring flavoprotein + Propenoyl-CoA (R04432, EC 1.3.8.1). Catalysed by butyryl-CoA dehydrogenase: LOY40_14180.
* 3-Oxopropanoate <=> Acetyl-CoA. 3-Oxopropanoate + CoA + NAD+ <=> Acetyl-CoA + CO2 + NADH + H+ (R00705, EC 1.2.1.18, 1.2.1.27). Catalysed by malonate-semialdehyde dehydrogenase (acetylating) / methylmalonate-semialdehyde dehydrogenase: LOY40_03595, LOY40_03660, LOY40_11485.
* 3-Oxopropanoate <=> Acetyl-CoA. 3-Oxopropanoate + CoA + NADP+ <=> Acetyl-CoA + CO2 + NADPH + H+ (R00706, EC 1.2.1.18). Catalysed by malonate-semialdehyde dehydrogenase (acetylating) / methylmalonate-semialdehyde dehydrogenase: LOY40_03595, LOY40_03660, LOY40_11485.
* O-Phospho-L-homoserine <=> L-Threonine. O-Phospho-L-homoserine + H2O <=> L-Threonine + Orthophosphate (R01466, EC 4.2.3.1). Catalysed by threonine synthase: thrC (LOY40_15625), thrC (LOY40_23460), thrC (LOY40_25470).
* Reduced FMN <=> FMN. Reduced FMN + NAD+ <=> FMN + NADH + H+ (R05705, EC 1.5.1.36). Catalysed by 4-hydroxyphenylacetate 3-hydroxylase, reductase component: LOY40_17210.
* Acetoacetate <=> (R)-3-Hydroxybutanoate. (R)-3-Hydroxybutanoate + NAD+ <=> Acetoacetate + NADH + H+ (R01361, EC 1.1.1.30). Catalysed by 3-hydroxybutyrate dehydrogenase: hbdH (LOY40_18245).
* 1-Dephospho-KDO2-lipid A <=> 1-PEtN-KDO2-lipid A. Phosphatidylethanolamine + 1-Dephospho-KDO2-lipid A <=> Diacylglycerol + 1-PEtN-KDO2-lipid A (R12202, EC 2.7.8.43). Catalysed by lipid A ethanolaminephosphotransferase: LOY40_21540.
* 3-Aminopropanal <=> beta-Alanine. 3-Aminopropanal + NAD+ + H2O <=> beta-Alanine + NADH + H+ (R00904, EC 1.2.1.3). Catalysed by aldehyde dehydrogenase (NAD+): LOY40_16030, LOY40_18310.
* 8-Amino-7-(carboxyamino)nonanoate <=> Dethiobiotin. 8-Amino-7-(carboxyamino)nonanoate + ATP <=> Dethiobiotin + ADP + Orthophosphate (R12934, EC 6.3.3.3). Catalysed by dethiobiotin synthetase: bioD.
* 1D-myo-Inositol 3-phosphate <=> myo-Inositol. 1D-myo-Inositol 3-phosphate + H2O <=> myo-Inositol + Orthophosphate (R01187, EC 3.1.3.25). Catalysed by myo-inositol-1(or 4)-monophosphatase: suhB (LOY40_23715).
* L-Arginine <=> Agmatine. L-Arginine <=> Agmatine + CO2 (R00566, EC 4.1.1.19). Catalysed by arginine decarboxylase: LOY40_15475; arginine decarboxylase: speA (LOY40_03435).
* gamma-L-Glutamylputrescine <=> gamma-Glutamyl-gamma-aminobutyraldehyde. gamma-L-Glutamylputrescine + H2O + Oxygen <=> gamma-Glutamyl-gamma-aminobutyraldehyde + Ammonia + Hydrogen peroxide (R07415, EC 1.4.3.-). Catalysed by gamma-glutamylputrescine oxidase: LOY40_17150, LOY40_19505, LOY40_28350.
* (S)-Malate <=> Pyruvate + CO2. (S)-Malate + NADP+ <=> Pyruvate + CO2 + NADPH + H+ (R00216, EC 1.1.1.40). Catalysed by malate dehydrogenase (oxaloacetate-decarboxylating)(NADP+): LOY40_02265.
* 2-Oxo-2,3-dihydrofuran-5-acetate <=> 3-Oxoadipate. 2-Oxo-2,3-dihydrofuran-5-acetate + H2O <=> 3-Oxoadipate (R02991, EC 3.1.1.24). Catalysed by 3-oxoadipate enol-lactonase: LOY40_21350, pcaD (LOY40_22020).
* sn-Glycerol 3-phosphate <=> 1-Acyl-sn-glycerol 3-phosphate. sn-Glycerol 3-phosphate + Acyl-CoA <=> 1-Acyl-sn-glycerol 3-phosphate + CoA (R00851, EC 2.3.1.15). Catalysed by glycerol-3-phosphate O-acyltransferase: plsB (LOY40_23210).
* 1-Acyl-sn-glycerol 3-phosphate <=> Phosphatidate. Phosphatidate + CoA <=> 1-Acyl-sn-glycerol 3-phosphate + Acyl-CoA (R02241, EC 2.3.1.51). Catalysed by 1-acyl-sn-glycerol-3-phosphate acyltransferase: LOY40_00040, LOY40_08525, LOY40_17025.
* (S)-1-Pyrroline-5-carboxylate <=> L-Proline. L-Proline + NAD+ <=> (S)-1-Pyrroline-5-carboxylate + NADH + H+ (R01248, EC 1.5.1.2). Catalysed by pyrroline-5-carboxylate reductase: LOY40_18900, proC.
* N6-Hydroxy-L-lysine <=> N6-Acetyl-N6-hydroxy-L-lysine. Acetyl-CoA + N6-Hydroxy-L-lysine <=> CoA + N6-Acetyl-N6-hydroxy-L-lysine (R03168, EC 2.3.1.102). Catalysed by acetyl CoA:N6-hydroxylysine acetyl transferase: LOY40_19955.
* Prephenate <=> 3-(4-Hydroxyphenyl)pyruvate. Prephenate + NAD+ <=> 3-(4-Hydroxyphenyl)pyruvate + CO2 + NADH + H+ (R01728, EC 1.3.1.12). Catalysed by cyclohexadieny/prephenate dehydrogenase / 3-phosphoshikimate 1-carboxyvinyltransferase: LOY40_20510.
* Benzaldehyde <=> Benzoate. Benzaldehyde + NAD+ + H2O <=> Benzoate + NADH + H+ (R01419, EC 1.2.1.28). Catalysed by benzaldehyde dehydrogenase (NAD): LOY40_14555.
* Siroheme <=> 12,18-Didecarboxysiroheme. Siroheme <=> 12,18-Didecarboxysiroheme + 2 CO2 (R12000, EC 4.1.1.111). Catalysed by siroheme decarboxylase: LOY40_13740, LOY40_13745, LOY40_13750, LOY40_13755.
* L-Arogenate <=> L-Phenylalanine. L-Arogenate <=> L-Phenylalanine + H2O + CO2 (R00691, EC 4.2.1.51, 4.2.1.91). Catalysed by cyclohexadienyl dehydratase: LOY40_12115; chorismate mutase / prephenate dehydratase: pheA.
* L-Ornithine <=> Putrescine. L-Ornithine <=> Putrescine + CO2 (R00670, EC 4.1.1.17). Catalysed by ornithine decarboxylase: LOY40_04150.
* Nitrate <=> Nitrite. Nitrate + Hydroquinone <=> Nitrite + Quinone + H2O (R09497, EC 1.7.5.1). Catalysed by nitrate reductase / nitrite oxidoreductase, alpha subunit: LOY40_13910; nitrate reductase / nitrite oxidoreductase, beta subunit: narH; nitrate reductase gamma subunit: narI.
* UDP-N-acetyl-alpha-D-glucosamine <=> UDP-N-acetyl-D-mannosamine (R00420, EC 5.1.3.14). Catalysed by UDP-N-acetylglucosamine 2-epimerase (non-hydrolysing): wecB (LOY40_16540).
* Hexadecanoic acid <=> Palmitoyl-CoA. ATP + Hexadecanoic acid + CoA <=> AMP + Palmitoyl-CoA + Diphosphate (R01280, EC 6.2.1.3). Catalysed by long-chain-fatty-acid---CoA ligase: fadD1 (LOY40_22215), fadD2 (LOY40_22220).
* Ubiquinone + NADH + H+ => Ubiquinol + NAD+. Ubiquinone + NADH + H+ + 4 H+ <=> Ubiquinol + NAD+ + 4 H+ (R11945, EC 7.1.1.2). Catalysed by NADH-quinone oxidoreductase subunit A: LOY40_18675; NADH-quinone oxidoreductase subunit B: LOY40_18680; NADH-quinone oxidoreductase subunit E: nuoE (LOY40_18690); NADH-quinone oxidoreductase subunit F: nuoF (LOY40_18695); NADH-quinone oxidoreductase subunit G: nuoG (LOY40_18700); NADH-quinone oxidoreductase subunit H: nuoH (LOY40_18705); NADH-quinone oxidoreductase subunit I: nuoI (LOY40_18710); NADH-quinone oxidoreductase subunit J: nuoJ (LOY40_18715); NADH-quinone oxidoreductase subunit K: nuoK (LOY40_18720); NADH-quinone oxidoreductase subunit L: nuoL (LOY40_18725); NADH-quinone oxidoreductase subunit M: nuoM (LOY40_18730); NADH-quinone oxidoreductase subunit N: nuoN (LOY40_18735); NADH-quinone oxidoreductase subunit C/D: nuoC (LOY40_18685).
* D-Ribose 5-phosphate <=> 5-Phospho-alpha-D-ribose 1-diphosphate. ATP + D-Ribose 5-phosphate <=> AMP + 5-Phospho-alpha-D-ribose 1-diphosphate (R01049, EC 2.7.6.1). Catalysed by ribose-phosphate pyrophosphokinase: LOY40_24175.
* Thiosulfate <=> Sulfate. Thiosulfate + 5 H2O + 8 Ferricytochrome c <=> 2 Sulfate + 8 Ferrocytochrome c + 10 H+ (R10151). Catalysed by sulfane dehydrogenase subunit SoxC: soxC (LOY40_17420); sulfur-oxidizing protein SoxY: LOY40_14650; S-disulfanyl-L-cysteine oxidoreductase SoxD: LOY40_17425.
* 2-Oxoadipate <=> Glutaryl-CoA. 2-Oxoadipate + CoA + NAD+ <=> Glutaryl-CoA + CO2 + NADH + H+ (R01933, EC 1.2.1.-). Catalysed by dihydrolipoyl dehydrogenase: lpdA; 2-oxoglutarate dehydrogenase E2 component (dihydrolipoamide succinyltransferase): odhB.
* 3-Dehydroshikimate <=> 3,4-Dihydroxybenzoate. 3-Dehydroshikimate <=> 3,4-Dihydroxybenzoate + H2O (R01627, EC 4.2.1.118). Catalysed by 3-dehydroshikimate dehydratase: LOY40_25025.
* Malonyl-[acyl-carrier protein] + Hexadecanoyl-[acp] <=> 3-Oxostearoyl-[acp]. Hexadecanoyl-[acp] + Malonyl-[acyl-carrier protein] <=> 3-Oxostearoyl-[acp] + Acyl-carrier protein + CO2 (R07762, EC 2.3.1.179, 2.3.1.41). Catalysed by 3-oxoacyl-[acyl-carrier-protein] synthase I: LOY40_02420, fabB, LOY40_14430; 3-oxoacyl-[acyl-carrier-protein] synthase II: LOY40_02405, fabF, LOY40_17035.
* 3-Oxostearoyl-[acp] <=> (3R)-3-Hydroxyoctadecanoyl-[acyl-carrier protein]. 3-Oxostearoyl-[acp] + NADPH + H+ <=> (3R)-3-Hydroxyoctadecanoyl-[acyl-carrier protein] + NADP+ (R07763, EC 1.1.1.100). Catalysed by 3-oxoacyl-[acyl-carrier protein] reductase: LOY40_01410, fabG, LOY40_03485, LOY40_06330, LOY40_08710, LOY40_14495, LOY40_17175.
* (3R)-3-Hydroxyoctadecanoyl-[acyl-carrier protein] <=> (2E)-Octadecenoyl-[acp]. (3R)-3-Hydroxyoctadecanoyl-[acyl-carrier protein] <=> (2E)-Octadecenoyl-[acp] + H2O (R07764, EC 2.3.1.-, 4.2.1.-). Catalysed by 3-hydroxyacyl-[acyl-carrier-protein] dehydratase: fabZ.
* (2E)-Octadecenoyl-[acp] <=> Octadecanoyl-[acyl-carrier protein]. (2E)-Octadecenoyl-[acp] + NADH + H+ <=> Octadecanoyl-[acyl-carrier protein] + NAD+ (R07765, EC 1.3.1.9). Catalysed by enoyl-[acyl-carrier protein] reductase I: fabI.
* Retinol <=> Retinal. Retinol + NAD+ <=> Retinal + NADH + H+ (R02124, EC 1.1.1.1). Catalysed by S-(hydroxymethyl)glutathione dehydrogenase / alcohol dehydrogenase: LOY40_23000.
* CoA <=> Acyl-carrier protein. CoA + Apo-[acyl-carrier protein] <=> Adenosine 3',5'-bisphosphate + Acyl-carrier protein (R01625, EC 2.7.8.7). Catalysed by enterobactin synthetase component D / holo-[acyl-carrier protein] synthase: LOY40_06840.
* Acyl-carrier protein <=> Pantetheine 4'-phosphate. Acyl-carrier protein + H2O <=> Pantetheine 4'-phosphate + Apo-[acyl-carrier protein] (R01623, EC 3.1.4.14). Catalysed by acyl carrier protein phosphodiesterase: LOY40_17825, LOY40_21965.
* Pantetheine 4'-phosphate <=> Dephospho-CoA. Dephospho-CoA + H2O <=> Pantetheine 4'-phosphate + AMP (R03036, EC 3.6.1.9). Catalysed by nucleoside triphosphate diphosphatase: mazG (LOY40_06955).
* Acetoacetyl-CoA <=> Acetoacetate. Succinyl-CoA + Acetoacetate <=> Succinate + Acetoacetyl-CoA (R00410, EC 2.8.3.5). Catalysed by 3-oxoacid CoA-transferase subunit A: LOY40_10460; 3-oxoacid CoA-transferase subunit B: LOY40_10455.
* Acetoacetyl-CoA <=> Acetoacetate. ATP + Acetoacetate + CoA <=> AMP + Diphosphate + Acetoacetyl-CoA (R01357, EC 6.2.1.16). Catalysed by acetoacetyl-CoA synthetase: LOY40_18250.
* (S)-3-Hydroxybutanoyl-CoA <=> (R)-3-Hydroxybutanoyl-CoA (R03276, EC 5.1.2.3). Catalysed by 3-hydroxyacyl-CoA dehydrogenase / enoyl-CoA hydratase / 3-hydroxybutyryl-CoA epimerase: LOY40_08510; 3-hydroxyacyl-CoA dehydrogenase / enoyl-CoA hydratase / 3-hydroxybutyryl-CoA epimerase / enoyl-CoA isomerase: fadB.
* (R)-3-Hydroxybutanoyl-CoA <=> Poly-beta-hydroxybutyrate. n (R)-3-Hydroxybutanoyl-CoA <=> Poly-beta-hydroxybutyrate + n CoA (R04254, EC 2.3.1.304). Catalysed by poly[(R)-3-hydroxyalkanoate] polymerase subunit PhaC: phaC (LOY40_02210), phaC (LOY40_02220).
* 3-Oxopropanoate <=> beta-Alanine. L-Alanine + 3-Oxopropanoate <=> Pyruvate + beta-Alanine (R00907, EC 2.6.1.18). Catalysed by beta-alanine--pyruvate transaminase: LOY40_03590.
* 3-Oxopropanoate <=> beta-Alanine. beta-Alanine + 2-Oxoglutarate <=> 3-Oxopropanoate + L-Glutamate (R00908, EC 2.6.1.19). Catalysed by 4-aminobutyrate aminotransferase: LOY40_13245; 4-aminobutyrate aminotransferase / (S)-3-amino-2-methylpropionate transaminase / 5-aminovalerate transaminase: gabT.
* Propanoyl-CoA <=> Propanoyl phosphate. Propanoyl-CoA + Orthophosphate <=> Propanoyl phosphate + CoA (R00921, EC 2.3.1.8). Catalysed by phosphate acetyltransferase: pta.
* Propanoyl-CoA <=> 2-Methylacetoacetyl-CoA. Propanoyl-CoA + Acetyl-CoA <=> CoA + 2-Methylacetoacetyl-CoA (R00927, EC 2.3.1.16). Catalysed by acetyl-CoA acyltransferase: fadA, LOY40_20625.
* Propanoyl-CoA <=> Enzyme N6-(S-propyldihydrolipoyl)lysine. Propanoyl-CoA + Enzyme N6-(dihydrolipoyl)lysine <=> CoA + Enzyme N6-(S-propyldihydrolipoyl)lysine (R10998, EC 2.3.1.168). Catalysed by 2-oxoisovalerate dehydrogenase E2 component (dihydrolipoyl transacylase): LOY40_10900.
* Fumarate <=> L-Aspartate. L-Aspartate <=> Fumarate + Ammonia (R00490, EC 4.3.1.1). Catalysed by aspartate ammonia-lyase: aspA (LOY40_28830).
* L-Glutamate <=> L-Glutamine. L-Glutamine + H2O <=> L-Glutamate + Ammonia (R00256, EC 3.5.1.2, 6.3.5.5). Catalysed by glutaminase: glsB (LOY40_10540); carbamoyl-phosphate synthase large subunit: carB; carbamoyl-phosphate synthase small subunit: carA.
* 2-Oxoglutaramate <=> 2-Oxoglutarate. 2-Oxoglutaramate + H2O <=> 2-Oxoglutarate + Ammonia (R00269, EC 3.5.1.3). Catalysed by omega-amidase: LOY40_23610.
* L-Glutamate <=> D-Glutamate (R00260, EC 5.1.1.3). Catalysed by glutamate racemase: murI (LOY40_24130).
* 2-Oxoglutarate <=> L-Glutamate. 2 L-Glutamate + NADP+ <=> L-Glutamine + 2-Oxoglutarate + NADPH + H+ (R00114, EC 1.4.1.13). Catalysed by glutamate synthase (NADPH) large chain: gltB; glutamate synthase (NADPH) small chain: LOY40_02320.
* L-Glutamate <=> (S)-1-Pyrroline-5-carboxylate. (S)-1-Pyrroline-5-carboxylate + NAD+ + 2 H2O <=> L-Glutamate + NADH + H+ (R00707, EC 1.2.1.88). Catalysed by RHH-type transcriptional regulator, proline utilization regulon repressor / proline dehydrogenase / delta 1-pyrroline-5-carboxylate dehydrogenase: putA.
* 2-Oxoglutarate <=> L-Glutamate. L-Glutamate + NAD+ + H2O <=> 2-Oxoglutarate + Ammonia + NADH + H+ (R00243, EC 1.4.1.2). Catalysed by glutamate dehydrogenase: LOY40_12090.
* Glyoxylate <=> 2-Hydroxy-3-oxopropanoate. 2 Glyoxylate <=> 2-Hydroxy-3-oxopropanoate + CO2 (R00013, EC 4.1.1.47). Catalysed by tartronate-semialdehyde synthase: gcl (LOY40_07765).
* Glyoxylate <=> Glycolate. Glycolate + NADP+ <=> Glyoxylate + NADPH + H+ (R00465, EC 1.1.1.79). Catalysed by glyoxylate/hydroxypyruvate/2-ketogluconate reductase: LOY40_04730; glyoxylate/hydroxypyruvate reductase: LOY40_14515.
* (4R)-4-Hydroxy-2-oxoglutarate <=> L-erythro-4-Hydroxyglutamate. L-erythro-4-Hydroxyglutamate + 2-Oxoglutarate <=> (4R)-4-Hydroxy-2-oxoglutarate + L-Glutamate (R05052, EC 2.6.1.1). Catalysed by aspartate aminotransferase: LOY40_21085.
* L-erythro-4-Hydroxyglutamate <=> L-1-Pyrroline-3-hydroxy-5-carboxylate. L-1-Pyrroline-3-hydroxy-5-carboxylate + NAD+ + 2 H2O <=> L-erythro-4-Hydroxyglutamate + NADH + H+ (R04444, EC 1.2.1.88). Catalysed by RHH-type transcriptional regulator, proline utilization regulon repressor / proline dehydrogenase / delta 1-pyrroline-5-carboxylate dehydrogenase: putA.
* L-erythro-4-Hydroxyglutamate <=> L-1-Pyrroline-3-hydroxy-5-carboxylate. L-1-Pyrroline-3-hydroxy-5-carboxylate + NADP+ + 2 H2O <=> L-erythro-4-Hydroxyglutamate + NADPH + H+ (R04445, EC 1.2.1.88). Catalysed by RHH-type transcriptional regulator, proline utilization regulon repressor / proline dehydrogenase / delta 1-pyrroline-5-carboxylate dehydrogenase: putA.
* L-erythro-4-Hydroxyglutamate <=> L-4-Hydroxyglutamate semialdehyde. L-erythro-4-Hydroxyglutamate + NADH + H+ <=> L-4-Hydroxyglutamate semialdehyde + NAD+ + H2O (R05051, EC 1.2.1.88). Catalysed by RHH-type transcriptional regulator, proline utilization regulon repressor / proline dehydrogenase / delta 1-pyrroline-5-carboxylate dehydrogenase: putA.
* Glyoxylate <=> Glycolate. Glycolate + Acceptor <=> Glyoxylate + Reduced acceptor (R00476, EC 1.1.99.14). Catalysed by glycolate dehydrogenase FAD-linked subunit: glcD; glycolate dehydrogenase FAD-binding subunit: glcE; glycolate dehydrogenase iron-sulfur subunit: glcF.
* Glycolaldehyde <=> Glycolate. Glycolaldehyde + NAD+ + H2O <=> Glycolate + NADH + H+ (R01333, EC 1.2.1.21). Catalysed by lactaldehyde dehydrogenase / glycolaldehyde dehydrogenase: aldA (LOY40_16595), aldA (LOY40_17400).
* Pyridoxine <=> Pyridoxine phosphate. ATP + Pyridoxine <=> ADP + Pyridoxine phosphate (R01909, EC 2.7.1.35). Catalysed by pyridoxine kinase: pdxY (LOY40_28970).
* Hydroxypyruvate <=> 2-Hydroxy-3-oxopropanoate (R01394, EC 5.3.1.22). Catalysed by hydroxypyruvate isomerase: hyi (LOY40_07760), LOY40_15755.
* Glycine <=> L-Threonine. L-Threonine <=> Glycine + Acetaldehyde (R00751, EC 4.1.2.48). Catalysed by threonine aldolase: ltaE (LOY40_06700), LOY40_26790.
* Glycine <=> Hydrogen cyanide. Glycine + 2 Acceptor <=> Hydrogen cyanide + CO2 + 2 Reduced acceptor (R05704, EC 1.4.99.5). Catalysed by hydrogen cyanide synthase HcnA: hcnA (LOY40_11445); hydrogen cyanide synthase HcnB: hcnB (LOY40_11450); hydrogen cyanide synthase HcnC: hcnC (LOY40_11455).
* Ammonia <=> Hydroxylamine. Ammonia + NAD+ + H2O <=> Hydroxylamine + NADH + H+ (R00143, EC 1.7.99.1). Catalysed by nitrite reductase (NO-forming) / hydroxylamine reductase: nirS.
* alpha-Aminopropiononitrile <=> Alanine. alpha-Aminopropiononitrile + 2 H2O <=> Alanine + Ammonia (R03542, EC 3.5.5.1). Catalysed by nitrilase: LOY40_12795.
* gamma-Amino-gamma-cyanobutanoate <=> Glutamate. gamma-Amino-gamma-cyanobutanoate + 2 H2O <=> Glutamate + Ammonia (R01887, EC 3.5.5.1). Catalysed by nitrilase: LOY40_12795.
* L-Aspartate <=> D-Aspartate (R00491, EC 5.1.1.13). Catalysed by aspartate racemase: LOY40_09765.
* Oxaloacetate <=> Pyruvate. Oxaloacetate <=> Pyruvate + CO2 (R00217, EC 4.1.1.112). Catalysed by oxaloacetate decarboxylase: LOY40_10210.
* Acetate <=> Acetyl adenylate. ATP + Acetate <=> Diphosphate + Acetyl adenylate (R00316, EC 6.2.1.1). Catalysed by acetyl-CoA synthetase: acs, LOY40_14165.
* Acetyl adenylate <=> Acetyl-CoA. Acetyl adenylate + CoA <=> AMP + Acetyl-CoA (R00236, EC 6.2.1.1). Catalysed by acetyl-CoA synthetase: acs, LOY40_14165.
* Acetaldehyde <=> Acetate. Acetaldehyde + NAD+ + H2O <=> Acetate + NADH + H+ (R00710, EC 1.2.1.3). Catalysed by aldehyde dehydrogenase (NAD+): LOY40_16030, LOY40_18310.
* Acetaldehyde <=> Acetate. Acetaldehyde + NADP+ + H2O <=> Acetate + NADPH + H+ (R00711, EC 1.2.1.-). Catalysed by aldehyde dehydrogenase: LOY40_14635, LOY40_25390.
* Acetaldehyde <=> Phosphonoacetaldehyde. Phosphonoacetaldehyde + H2O <=> Acetaldehyde + Orthophosphate (R00747, EC 3.11.1.1). Catalysed by phosphonoacetaldehyde hydrolase: LOY40_14270.
* Methylglyoxal <=> Pyruvate. Methylglyoxal + NAD+ + H2O <=> Pyruvate + NADH + H+ (R00203, EC 1.2.1.22). Catalysed by lactaldehyde dehydrogenase / glycolaldehyde dehydrogenase: aldA.
